1262998.0 (lanl/friendlyNets): Pyruvate metabolism
Organism: Firmicutes bacterium CAG:102
5 reactions and 5 genes.
The model file names no subsystems; reactions are grouped by the subsystem or pathway that their identifiers have in BiGG, VMH, KEGG or MetaCyc, so a group may be only a fragment of its pathway.

1. (R)-Lactate:NAD+ oxidoreductase, EC 1.1.1.28
   D-Lactate + NAD <=> NADH + Pyruvate + H+  (cytosol)
   Genes: CCX40130.1

2. (S)-Lactate:ferricytochrome-c 2-oxidoreductase, EC 1.1.2.3
   2 Cytochrome c3+ + L-Lactate <=> 2 Cytochrome c2+ + Pyruvate + 2 H+  (cytosol)
   Genes: CCX40319.1

3. ATP:pyruvate,phosphate phosphotransferase, EC 2.7.9.1
   ATP + Phosphate + Pyruvate => PPi + AMP + Phosphoenolpyruvate + 2 H+  (cytosol)
   Genes: CCX39462.1

4. Acetyl-CoA:formate C-acetyltransferase, EC 2.3.1.54
   Acetyl-CoA + Formate => CoA + Pyruvate  (cytosol)
   Genes: CCX40585.1

5. (R)-S-Lactoylglutathione methylglyoxal-lyase (isomerizing), EC 4.4.1.5
   (R)-S-Lactoylglutathione <=> GSH + 2-Oxopropanal  (cytosol)
   Genes: CCX40747.1

Genes: CCX40130.1, CCX40319.1, CCX39462.1, CCX40585.1, CCX40747.1